RBC3P_PC (akey7/RBC-GEM-akey7): Reactions with no subsystem (part 2 of 3)
Organism: an organism or community that the file does not name
746 reactions and 103 genes.

233. enzyme_ENO_rev_pc concentration
   0.823058 cplx_HETERODIMER_ENO_AG -> enzyme_ENO_rev  (protein compartment)
   Genes: ENO1 and ENO2

234. cplx_HETERODIMER_ENO_AB_pc concentration
   protein_ENO1 + protein_ENO3 -> cplx_HETERODIMER_ENO_AB  (protein compartment)
   Genes: ENO1 and ENO3

235. cplx_HETERODIMER_ENO_AB_pc concentration
   cplx_HETERODIMER_ENO_AB ->  (protein compartment)
   Genes: ENO1 and ENO3

236. enzyme_ENO_fwd_pc concentration
   0.82134 cplx_HETERODIMER_ENO_AB -> enzyme_ENO_fwd  (protein compartment)
   Genes: ENO1 and ENO3

237. enzyme_ENO_rev_pc concentration
   0.82134 cplx_HETERODIMER_ENO_AB -> enzyme_ENO_rev  (protein compartment)
   Genes: ENO1 and ENO3

238. cplx_HOMODIMER_ENO2_pc concentration
   2 protein_ENO2 -> cplx_HOMODIMER_ENO2  (protein compartment)
   Genes: ENO2

239. cplx_HOMODIMER_ENO2_pc concentration
   cplx_HOMODIMER_ENO2 ->  (protein compartment)
   Genes: ENO2

240. enzyme_ENO_fwd_pc concentration
   0.82359 cplx_HOMODIMER_ENO2 -> enzyme_ENO_fwd  (protein compartment)
   Genes: ENO2

241. enzyme_ENO_rev_pc concentration
   0.82359 cplx_HOMODIMER_ENO2 -> enzyme_ENO_rev  (protein compartment)
   Genes: ENO2

242. cplx_HETERODIMER_ENO_BG_pc concentration
   protein_ENO2 + protein_ENO3 -> cplx_HETERODIMER_ENO_BG  (protein compartment)
   Genes: ENO2 and ENO3

243. cplx_HETERODIMER_ENO_BG_pc concentration
   cplx_HETERODIMER_ENO_BG ->  (protein compartment)
   Genes: ENO2 and ENO3

244. enzyme_ENO_fwd_pc concentration
   0.821873 cplx_HETERODIMER_ENO_BG -> enzyme_ENO_fwd  (protein compartment)
   Genes: ENO2 and ENO3

245. enzyme_ENO_rev_pc concentration
   0.821873 cplx_HETERODIMER_ENO_BG -> enzyme_ENO_rev  (protein compartment)
   Genes: ENO2 and ENO3

246. cplx_HOMODIMER_ENO3_pc concentration
   2 protein_ENO3 -> cplx_HOMODIMER_ENO3  (protein compartment)
   Genes: ENO3

247. cplx_HOMODIMER_ENO3_pc concentration
   cplx_HOMODIMER_ENO3 ->  (protein compartment)
   Genes: ENO3

248. enzyme_ENO_fwd_pc concentration
   0.820156 cplx_HOMODIMER_ENO3 -> enzyme_ENO_fwd  (protein compartment)
   Genes: ENO3

249. enzyme_ENO_rev_pc concentration
   0.820156 cplx_HOMODIMER_ENO3 -> enzyme_ENO_rev  (protein compartment)
   Genes: ENO3

250. cplx_HOMOTETRAMER_G6PD_pc concentration
   4 protein_G6PD -> cplx_HOMOTETRAMER_G6PD  (protein compartment)
   Genes: G6PD

251. cplx_HOMOTETRAMER_G6PD_pc concentration
   cplx_HOMOTETRAMER_G6PD ->  (protein compartment)
   Genes: G6PD

252. enzyme_G6PDH2_fwd_pc concentration
   1.64138 cplx_HOMOTETRAMER_G6PD -> enzyme_G6PDH2_fwd  (protein compartment)
   Genes: G6PD

253. enzyme_G6PDH2_fwd_pc concentration
   enzyme_G6PDH2_fwd -> enzyme_G6PDH2_total  (protein compartment)
   Genes: G6PD

254. enzyme_G6PDH2_total_pc concentration
   enzyme_G6PDH2_total ->  (protein compartment)
   Genes: G6PD

255. cplx_HOMOTETRAMER_GAPDH_pc concentration
   4 protein_GAPDH -> cplx_HOMOTETRAMER_GAPDH  (protein compartment)
   Genes: GAPDH

256. cplx_HOMOTETRAMER_GAPDH_pc concentration
   cplx_HOMOTETRAMER_GAPDH ->  (protein compartment)
   Genes: GAPDH

257. enzyme_GAPD_fwd_pc concentration
   1.13088 cplx_HOMOTETRAMER_GAPDH -> enzyme_GAPD_fwd  (protein compartment)
   Genes: GAPDH

258. enzyme_GAPD_fwd_pc concentration
   enzyme_GAPD_fwd -> enzyme_GAPD_total  (protein compartment)
   Genes: GAPDH or GAPDHS

259. enzyme_GAPD_total_pc concentration
   enzyme_GAPD_total ->  (protein compartment)
   Genes: GAPDH or GAPDHS

260. enzyme_GAPD_rev_pc concentration
   1.13088 cplx_HOMOTETRAMER_GAPDH -> enzyme_GAPD_rev  (protein compartment)
   Genes: GAPDH

261. enzyme_GAPD_rev_pc concentration
   enzyme_GAPD_rev -> enzyme_GAPD_total  (protein compartment)
   Genes: GAPDH or GAPDHS

262. cplx_HOMOTETRAMER_GAPDHS_pc concentration
   4 protein_GAPDHS -> cplx_HOMOTETRAMER_GAPDHS  (protein compartment)
   Genes: GAPDHS

263. cplx_HOMOTETRAMER_GAPDHS_pc concentration
   cplx_HOMOTETRAMER_GAPDHS ->  (protein compartment)
   Genes: GAPDHS

264. enzyme_GAPD_fwd_pc concentration
   1.32428 cplx_HOMOTETRAMER_GAPDHS -> enzyme_GAPD_fwd  (protein compartment)
   Genes: GAPDHS

265. enzyme_GAPD_rev_pc concentration
   1.32428 cplx_HOMOTETRAMER_GAPDHS -> enzyme_GAPD_rev  (protein compartment)
   Genes: GAPDHS

266. cplx_HOMODIMER_GPI_pc concentration
   2 protein_GPI -> cplx_HOMODIMER_GPI  (protein compartment)
   Genes: GPI

267. cplx_HOMODIMER_GPI_pc concentration
   cplx_HOMODIMER_GPI ->  (protein compartment)
   Genes: GPI

268. enzyme_PGI_fwd_pc concentration
   1.02373 cplx_HOMODIMER_GPI -> enzyme_PGI_fwd  (protein compartment)
   Genes: GPI

269. enzyme_PGI_fwd_pc concentration
   enzyme_PGI_fwd -> enzyme_PGI_total  (protein compartment)
   Genes: GPI

270. enzyme_PGI_total_pc concentration
   enzyme_PGI_total ->  (protein compartment)
   Genes: GPI

271. enzyme_PGI_rev_pc concentration
   1.02373 cplx_HOMODIMER_GPI -> enzyme_PGI_rev  (protein compartment)
   Genes: GPI

272. enzyme_PGI_rev_pc concentration
   enzyme_PGI_rev -> enzyme_PGI_total  (protein compartment)
   Genes: GPI

273. cplx_HOMOTETRAMER_GPX1_pc concentration
   4 protein_GPX1 -> cplx_HOMOTETRAMER_GPX1  (protein compartment)
   Genes: GPX1

274. cplx_HOMOTETRAMER_GPX1_pc concentration
   cplx_HOMOTETRAMER_GPX1 ->  (protein compartment)
   Genes: GPX1

275. enzyme_GTHP_fwd_pc concentration
   0.781793 cplx_HOMOTETRAMER_GPX1 -> enzyme_GTHP_fwd  (protein compartment)
   Genes: GPX1

276. enzyme_GTHP_fwd_pc concentration
   enzyme_GTHP_fwd -> enzyme_GTHP_total  (protein compartment)
   Genes: GPX1 or GPX4

277. enzyme_GTHP_total_pc concentration
   enzyme_GTHP_total ->  (protein compartment)
   Genes: GPX1 or GPX4

278. cplx_MONOMER_GPX4_pc concentration
   protein_GPX4 -> cplx_MONOMER_GPX4  (protein compartment)
   Genes: GPX4

279. cplx_MONOMER_GPX4_pc concentration
   cplx_MONOMER_GPX4 ->  (protein compartment)
   Genes: GPX4

280. enzyme_GTHP_fwd_pc concentration
   0.251962 cplx_MONOMER_GPX4 -> enzyme_GTHP_fwd  (protein compartment)
   Genes: GPX4

281. cplx_HOMOTETRAMER_GRIA1_pc concentration
   4 protein_GRIA1 -> cplx_HOMOTETRAMER_GRIA1  (protein compartment)
   Genes: GRIA1

282. cplx_HOMOTETRAMER_GRIA1_pc concentration
   cplx_HOMOTETRAMER_GRIA1 ->  (protein compartment)
   Genes: GRIA1

283. enzyme_Kt1_fwd_pc concentration
   2.45785 cplx_HOMOTETRAMER_GRIA1 -> enzyme_Kt1_fwd  (protein compartment)
   Genes: GRIA1

284. enzyme_Kt1_fwd_pc concentration
   enzyme_Kt1_fwd -> enzyme_Kt1_total  (protein compartment)
   Genes: KCNN4 or KCNAB2 or KCNK5 or PIEZO1 or P2RX1 or P2RX2 or P2RX7 or PANX1 or GRIA1 or TMEM109 or SLC22A4 or VDAC1

285. enzyme_Kt1_total_pc concentration
   enzyme_Kt1_total ->  (protein compartment)
   Genes: KCNN4 or KCNAB2 or KCNK5 or PIEZO1 or P2RX1 or P2RX2 or P2RX7 or PANX1 or GRIA1 or TMEM109 or SLC22A4 or VDAC1

286. enzyme_NAt_fwd_pc concentration
   2.45785 cplx_HOMOTETRAMER_GRIA1 -> enzyme_NAt_fwd  (protein compartment)
   Genes: GRIA1

287. enzyme_NAt_fwd_pc concentration
   enzyme_NAt_fwd -> enzyme_NAt_total  (protein compartment)
   Genes: SCN9A or SCN4A or PIEZO1 or P2RX1 or P2RX2 or P2RX7 or PANX1 or GRIA1 or VDAC1

288. enzyme_NAt_total_pc concentration
   enzyme_NAt_total ->  (protein compartment)
   Genes: SCN9A or SCN4A or PIEZO1 or P2RX1 or P2RX2 or P2RX7 or PANX1 or GRIA1 or VDAC1

289. enzyme_CA2t_fwd_pc concentration
   2.45785 cplx_HOMOTETRAMER_GRIA1 -> enzyme_CA2t_fwd  (protein compartment)
   Genes: GRIA1

290. cplx_HOMODIMER_GSR_pc concentration
   2 protein_GSR -> cplx_HOMODIMER_GSR  (protein compartment)
   Genes: GSR

291. cplx_HOMODIMER_GSR_pc concentration
   cplx_HOMODIMER_GSR ->  (protein compartment)
   Genes: GSR

292. enzyme_GTHOy_fwd_pc concentration
   0.88112 cplx_HOMODIMER_GSR -> enzyme_GTHOy_fwd  (protein compartment)
   Genes: GSR

293. enzyme_GTHOy_fwd_pc concentration
   enzyme_GTHOy_fwd -> enzyme_GTHOy_total  (protein compartment)
   Genes: GSR

294. enzyme_GTHOy_total_pc concentration
   enzyme_GTHOy_total ->  (protein compartment)
   Genes: GSR

295. cplx_MONOMER_HBA_pc concentration
   protein_HBA -> cplx_MONOMER_HBA  (protein compartment)
   Genes: HBA1;HBA2 [HBA]

296. cplx_MONOMER_HBA_pc concentration
   cplx_MONOMER_HBA ->  (protein compartment)
   Genes: HBA1;HBA2 [HBA]

297. enzyme_HB23DPGB_fwd_pc concentration
   0.209793 cplx_MONOMER_HBA -> enzyme_HB23DPGB_fwd  (protein compartment)
   Genes: HBA1;HBA2 [HBA]

298. enzyme_HB23DPGB_fwd_pc concentration
   enzyme_HB23DPGB_fwd -> enzyme_HB23DPGB_total  (protein compartment)
   Genes: HBA1;HBA2 [HBA] or HBB or HBD or HBE1 or HBG1 or HBG2 or HBM or HBQ1 or HBZ

299. enzyme_HB23DPGB_total_pc concentration
   enzyme_HB23DPGB_total ->  (protein compartment)
   Genes: HBA1;HBA2 [HBA] or HBB or HBD or HBE1 or HBG1 or HBG2 or HBM or HBQ1 or HBZ

300. enzyme_HB23DPGB_rev_pc concentration
   0.209793 cplx_MONOMER_HBA -> enzyme_HB23DPGB_rev  (protein compartment)
   Genes: HBA1;HBA2 [HBA]

301. enzyme_HB23DPGB_rev_pc concentration
   enzyme_HB23DPGB_rev -> enzyme_HB23DPGB_total  (protein compartment)
   Genes: HBA1;HBA2 [HBA] or HBB or HBD or HBE1 or HBG1 or HBG2 or HBM or HBQ1 or HBZ

302. enzyme_HBO2B1_fwd_pc concentration
   0.209793 cplx_MONOMER_HBA -> enzyme_HBO2B1_fwd  (protein compartment)
   Genes: HBA1;HBA2 [HBA]

303. enzyme_HBO2B1_fwd_pc concentration
   enzyme_HBO2B1_fwd -> enzyme_HBO2B1_total  (protein compartment)
   Genes: HBA1;HBA2 [HBA] or HBB or HBD or HBE1 or HBG1 or HBG2 or HBM or HBQ1 or HBZ

304. enzyme_HBO2B1_total_pc concentration
   enzyme_HBO2B1_total ->  (protein compartment)
   Genes: HBA1;HBA2 [HBA] or HBB or HBD or HBE1 or HBG1 or HBG2 or HBM or HBQ1 or HBZ

305. enzyme_HBO2B1_rev_pc concentration
   0.209793 cplx_MONOMER_HBA -> enzyme_HBO2B1_rev  (protein compartment)
   Genes: HBA1;HBA2 [HBA]

306. enzyme_HBO2B1_rev_pc concentration
   enzyme_HBO2B1_rev -> enzyme_HBO2B1_total  (protein compartment)
   Genes: HBA1;HBA2 [HBA] or HBB or HBD or HBE1 or HBG1 or HBG2 or HBM or HBQ1 or HBZ

307. enzyme_HBO2B2_fwd_pc concentration
   0.209793 cplx_MONOMER_HBA -> enzyme_HBO2B2_fwd  (protein compartment)
   Genes: HBA1;HBA2 [HBA]

308. enzyme_HBO2B2_fwd_pc concentration
   enzyme_HBO2B2_fwd -> enzyme_HBO2B2_total  (protein compartment)
   Genes: HBA1;HBA2 [HBA] or HBB or HBD or HBE1 or HBG1 or HBG2 or HBM or HBQ1 or HBZ

309. enzyme_HBO2B2_total_pc concentration
   enzyme_HBO2B2_total ->  (protein compartment)
   Genes: HBA1;HBA2 [HBA] or HBB or HBD or HBE1 or HBG1 or HBG2 or HBM or HBQ1 or HBZ

310. enzyme_HBO2B2_rev_pc concentration
   0.209793 cplx_MONOMER_HBA -> enzyme_HBO2B2_rev  (protein compartment)
   Genes: HBA1;HBA2 [HBA]

311. enzyme_HBO2B2_rev_pc concentration
   enzyme_HBO2B2_rev -> enzyme_HBO2B2_total  (protein compartment)
   Genes: HBA1;HBA2 [HBA] or HBB or HBD or HBE1 or HBG1 or HBG2 or HBM or HBQ1 or HBZ

312. enzyme_OXYHBAOX_fwd_pc concentration
   0.209793 cplx_MONOMER_HBA -> enzyme_OXYHBAOX_fwd  (protein compartment)
   Genes: HBA1;HBA2 [HBA]

313. enzyme_OXYHBAOX_fwd_pc concentration
   enzyme_OXYHBAOX_fwd -> enzyme_OXYHBAOX_total  (protein compartment)
   Genes: HBA1;HBA2 [HBA] or HBB or HBD or HBE1 or HBG1 or HBG2 or HBM or HBQ1 or HBZ

314. enzyme_OXYHBAOX_total_pc concentration
   enzyme_OXYHBAOX_total ->  (protein compartment)
   Genes: HBA1;HBA2 [HBA] or HBB or HBD or HBE1 or HBG1 or HBG2 or HBM or HBQ1 or HBZ

315. cplx_MONOMER_HBB_pc concentration
   protein_HBB -> cplx_MONOMER_HBB  (protein compartment)
   Genes: HBB

316. cplx_MONOMER_HBB_pc concentration
   cplx_MONOMER_HBB ->  (protein compartment)
   Genes: HBB

317. enzyme_HB23DPGB_fwd_pc concentration
   0.217356 cplx_MONOMER_HBB -> enzyme_HB23DPGB_fwd  (protein compartment)
   Genes: HBB

318. enzyme_HB23DPGB_rev_pc concentration
   0.217356 cplx_MONOMER_HBB -> enzyme_HB23DPGB_rev  (protein compartment)
   Genes: HBB

319. enzyme_HBO2B1_fwd_pc concentration
   0.217356 cplx_MONOMER_HBB -> enzyme_HBO2B1_fwd  (protein compartment)
   Genes: HBB

320. enzyme_HBO2B1_rev_pc concentration
   0.217356 cplx_MONOMER_HBB -> enzyme_HBO2B1_rev  (protein compartment)
   Genes: HBB

321. enzyme_HBO2B2_fwd_pc concentration
   0.217356 cplx_MONOMER_HBB -> enzyme_HBO2B2_fwd  (protein compartment)
   Genes: HBB

322. enzyme_HBO2B2_rev_pc concentration
   0.217356 cplx_MONOMER_HBB -> enzyme_HBO2B2_rev  (protein compartment)
   Genes: HBB

323. enzyme_OXYHBAOX_fwd_pc concentration
   0.217356 cplx_MONOMER_HBB -> enzyme_OXYHBAOX_fwd  (protein compartment)
   Genes: HBB

324. cplx_MONOMER_HBD_pc concentration
   protein_HBD -> cplx_MONOMER_HBD  (protein compartment)
   Genes: HBD

325. cplx_MONOMER_HBD_pc concentration
   cplx_MONOMER_HBD ->  (protein compartment)
   Genes: HBD

326. enzyme_HB23DPGB_fwd_pc concentration
   0.217958 cplx_MONOMER_HBD -> enzyme_HB23DPGB_fwd  (protein compartment)
   Genes: HBD

327. enzyme_HB23DPGB_rev_pc concentration
   0.217958 cplx_MONOMER_HBD -> enzyme_HB23DPGB_rev  (protein compartment)
   Genes: HBD

328. enzyme_HBO2B1_fwd_pc concentration
   0.217958 cplx_MONOMER_HBD -> enzyme_HBO2B1_fwd  (protein compartment)
   Genes: HBD

329. enzyme_HBO2B1_rev_pc concentration
   0.217958 cplx_MONOMER_HBD -> enzyme_HBO2B1_rev  (protein compartment)
   Genes: HBD

330. enzyme_HBO2B2_fwd_pc concentration
   0.217958 cplx_MONOMER_HBD -> enzyme_HBO2B2_fwd  (protein compartment)
   Genes: HBD

331. enzyme_HBO2B2_rev_pc concentration
   0.217958 cplx_MONOMER_HBD -> enzyme_HBO2B2_rev  (protein compartment)
   Genes: HBD

332. enzyme_OXYHBAOX_fwd_pc concentration
   0.217958 cplx_MONOMER_HBD -> enzyme_OXYHBAOX_fwd  (protein compartment)
   Genes: HBD

333. cplx_MONOMER_HBE1_pc concentration
   protein_HBE1 -> cplx_MONOMER_HBE1  (protein compartment)
   Genes: HBE1

334. cplx_MONOMER_HBE1_pc concentration
   cplx_MONOMER_HBE1 ->  (protein compartment)
   Genes: HBE1

335. enzyme_HB23DPGB_fwd_pc concentration
   0.219466 cplx_MONOMER_HBE1 -> enzyme_HB23DPGB_fwd  (protein compartment)
   Genes: HBE1

336. enzyme_HB23DPGB_rev_pc concentration
   0.219466 cplx_MONOMER_HBE1 -> enzyme_HB23DPGB_rev  (protein compartment)
   Genes: HBE1

337. enzyme_HBO2B1_fwd_pc concentration
   0.219466 cplx_MONOMER_HBE1 -> enzyme_HBO2B1_fwd  (protein compartment)
   Genes: HBE1

338. enzyme_HBO2B1_rev_pc concentration
   0.219466 cplx_MONOMER_HBE1 -> enzyme_HBO2B1_rev  (protein compartment)
   Genes: HBE1

339. enzyme_HBO2B2_fwd_pc concentration
   0.219466 cplx_MONOMER_HBE1 -> enzyme_HBO2B2_fwd  (protein compartment)
   Genes: HBE1

340. enzyme_HBO2B2_rev_pc concentration
   0.219466 cplx_MONOMER_HBE1 -> enzyme_HBO2B2_rev  (protein compartment)
   Genes: HBE1

341. enzyme_OXYHBAOX_fwd_pc concentration
   0.219466 cplx_MONOMER_HBE1 -> enzyme_OXYHBAOX_fwd  (protein compartment)
   Genes: HBE1

342. cplx_MONOMER_HBG1_pc concentration
   protein_HBG1 -> cplx_MONOMER_HBG1  (protein compartment)
   Genes: HBG1

343. cplx_MONOMER_HBG1_pc concentration
   cplx_MONOMER_HBG1 ->  (protein compartment)
   Genes: HBG1

344. enzyme_HB23DPGB_fwd_pc concentration
   0.218679 cplx_MONOMER_HBG1 -> enzyme_HB23DPGB_fwd  (protein compartment)
   Genes: HBG1

345. enzyme_HB23DPGB_rev_pc concentration
   0.218679 cplx_MONOMER_HBG1 -> enzyme_HB23DPGB_rev  (protein compartment)
   Genes: HBG1

346. enzyme_HBO2B1_fwd_pc concentration
   0.218679 cplx_MONOMER_HBG1 -> enzyme_HBO2B1_fwd  (protein compartment)
   Genes: HBG1

347. enzyme_HBO2B1_rev_pc concentration
   0.218679 cplx_MONOMER_HBG1 -> enzyme_HBO2B1_rev  (protein compartment)
   Genes: HBG1

348. enzyme_HBO2B2_fwd_pc concentration
   0.218679 cplx_MONOMER_HBG1 -> enzyme_HBO2B2_fwd  (protein compartment)
   Genes: HBG1

349. enzyme_HBO2B2_rev_pc concentration
   0.218679 cplx_MONOMER_HBG1 -> enzyme_HBO2B2_rev  (protein compartment)
   Genes: HBG1

350. enzyme_OXYHBAOX_fwd_pc concentration
   0.218679 cplx_MONOMER_HBG1 -> enzyme_OXYHBAOX_fwd  (protein compartment)
   Genes: HBG1

351. cplx_MONOMER_HBG2_pc concentration
   protein_HBG2 -> cplx_MONOMER_HBG2  (protein compartment)
   Genes: HBG2

352. cplx_MONOMER_HBG2_pc concentration
   cplx_MONOMER_HBG2 ->  (protein compartment)
   Genes: HBG2

353. enzyme_HB23DPGB_fwd_pc concentration
   0.218659 cplx_MONOMER_HBG2 -> enzyme_HB23DPGB_fwd  (protein compartment)
   Genes: HBG2

354. enzyme_HB23DPGB_rev_pc concentration
   0.218659 cplx_MONOMER_HBG2 -> enzyme_HB23DPGB_rev  (protein compartment)
   Genes: HBG2

355. enzyme_HBO2B1_fwd_pc concentration
   0.218659 cplx_MONOMER_HBG2 -> enzyme_HBO2B1_fwd  (protein compartment)
   Genes: HBG2

356. enzyme_HBO2B1_rev_pc concentration
   0.218659 cplx_MONOMER_HBG2 -> enzyme_HBO2B1_rev  (protein compartment)
   Genes: HBG2

357. enzyme_HBO2B2_fwd_pc concentration
   0.218659 cplx_MONOMER_HBG2 -> enzyme_HBO2B2_fwd  (protein compartment)
   Genes: HBG2

358. enzyme_HBO2B2_rev_pc concentration
   0.218659 cplx_MONOMER_HBG2 -> enzyme_HBO2B2_rev  (protein compartment)
   Genes: HBG2

359. enzyme_OXYHBAOX_fwd_pc concentration
   0.218659 cplx_MONOMER_HBG2 -> enzyme_OXYHBAOX_fwd  (protein compartment)
   Genes: HBG2

360. cplx_MONOMER_HBM_pc concentration
   protein_HBM -> cplx_MONOMER_HBM  (protein compartment)
   Genes: HBM

361. cplx_MONOMER_HBM_pc concentration
   cplx_MONOMER_HBM ->  (protein compartment)
   Genes: HBM

362. enzyme_HB23DPGB_fwd_pc concentration
   0.213448 cplx_MONOMER_HBM -> enzyme_HB23DPGB_fwd  (protein compartment)
   Genes: HBM

363. enzyme_HB23DPGB_rev_pc concentration
   0.213448 cplx_MONOMER_HBM -> enzyme_HB23DPGB_rev  (protein compartment)
   Genes: HBM

364. enzyme_HBO2B1_fwd_pc concentration
   0.213448 cplx_MONOMER_HBM -> enzyme_HBO2B1_fwd  (protein compartment)
   Genes: HBM

365. enzyme_HBO2B1_rev_pc concentration
   0.213448 cplx_MONOMER_HBM -> enzyme_HBO2B1_rev  (protein compartment)
   Genes: HBM

366. enzyme_HBO2B2_fwd_pc concentration
   0.213448 cplx_MONOMER_HBM -> enzyme_HBO2B2_fwd  (protein compartment)
   Genes: HBM

367. enzyme_HBO2B2_rev_pc concentration
   0.213448 cplx_MONOMER_HBM -> enzyme_HBO2B2_rev  (protein compartment)
   Genes: HBM

368. enzyme_OXYHBAOX_fwd_pc concentration
   0.213448 cplx_MONOMER_HBM -> enzyme_OXYHBAOX_fwd  (protein compartment)
   Genes: HBM

369. cplx_MONOMER_HBQ1_pc concentration
   protein_HBQ1 -> cplx_MONOMER_HBQ1  (protein compartment)
   Genes: HBQ1

370. cplx_MONOMER_HBQ1_pc concentration
   cplx_MONOMER_HBQ1 ->  (protein compartment)
   Genes: HBQ1

371. enzyme_HB23DPGB_fwd_pc concentration
   0.212347 cplx_MONOMER_HBQ1 -> enzyme_HB23DPGB_fwd  (protein compartment)
   Genes: HBQ1

372. enzyme_HB23DPGB_rev_pc concentration
   0.212347 cplx_MONOMER_HBQ1 -> enzyme_HB23DPGB_rev  (protein compartment)
   Genes: HBQ1

373. enzyme_HBO2B1_fwd_pc concentration
   0.212347 cplx_MONOMER_HBQ1 -> enzyme_HBO2B1_fwd  (protein compartment)
   Genes: HBQ1

374. enzyme_HBO2B1_rev_pc concentration
   0.212347 cplx_MONOMER_HBQ1 -> enzyme_HBO2B1_rev  (protein compartment)
   Genes: HBQ1

375. enzyme_HBO2B2_fwd_pc concentration
   0.212347 cplx_MONOMER_HBQ1 -> enzyme_HBO2B2_fwd  (protein compartment)
   Genes: HBQ1

376. enzyme_HBO2B2_rev_pc concentration
   0.212347 cplx_MONOMER_HBQ1 -> enzyme_HBO2B2_rev  (protein compartment)
   Genes: HBQ1

377. enzyme_OXYHBAOX_fwd_pc concentration
   0.212347 cplx_MONOMER_HBQ1 -> enzyme_OXYHBAOX_fwd  (protein compartment)
   Genes: HBQ1

378. cplx_MONOMER_HBZ_pc concentration
   protein_HBZ -> cplx_MONOMER_HBZ  (protein compartment)
   Genes: HBZ

379. cplx_MONOMER_HBZ_pc concentration
   cplx_MONOMER_HBZ ->  (protein compartment)
   Genes: HBZ

380. enzyme_HB23DPGB_fwd_pc concentration
   0.213683 cplx_MONOMER_HBZ -> enzyme_HB23DPGB_fwd  (protein compartment)
   Genes: HBZ

381. enzyme_HB23DPGB_rev_pc concentration
   0.213683 cplx_MONOMER_HBZ -> enzyme_HB23DPGB_rev  (protein compartment)
   Genes: HBZ

382. enzyme_HBO2B1_fwd_pc concentration
   0.213683 cplx_MONOMER_HBZ -> enzyme_HBO2B1_fwd  (protein compartment)
   Genes: HBZ

383. enzyme_HBO2B1_rev_pc concentration
   0.213683 cplx_MONOMER_HBZ -> enzyme_HBO2B1_rev  (protein compartment)
   Genes: HBZ

384. enzyme_HBO2B2_fwd_pc concentration
   0.213683 cplx_MONOMER_HBZ -> enzyme_HBO2B2_fwd  (protein compartment)
   Genes: HBZ

385. enzyme_HBO2B2_rev_pc concentration
   0.213683 cplx_MONOMER_HBZ -> enzyme_HBO2B2_rev  (protein compartment)
   Genes: HBZ

386. enzyme_OXYHBAOX_fwd_pc concentration
   0.213683 cplx_MONOMER_HBZ -> enzyme_OXYHBAOX_fwd  (protein compartment)
   Genes: HBZ

387. cplx_MONOMER_HK1_pc concentration
   protein_HK1 -> cplx_MONOMER_HK1  (protein compartment)
   Genes: HK1

388. cplx_MONOMER_HK1_pc concentration
   cplx_MONOMER_HK1 ->  (protein compartment)
   Genes: HK1

389. enzyme_HEX1_fwd_pc concentration
   0.873364 cplx_MONOMER_HK1 -> enzyme_HEX1_fwd  (protein compartment)
   Genes: HK1

390. enzyme_HEX1_fwd_pc concentration
   enzyme_HEX1_fwd -> enzyme_HEX1_total  (protein compartment)
   Genes: HK3 or HK1

391. enzyme_HEX1_total_pc concentration
   enzyme_HEX1_total ->  (protein compartment)
   Genes: HK3 or HK1

392. cplx_MONOMER_HK3_pc concentration
   protein_HK3 -> cplx_MONOMER_HK3  (protein compartment)
   Genes: HK3

393. cplx_MONOMER_HK3_pc concentration
   cplx_MONOMER_HK3 ->  (protein compartment)
   Genes: HK3

394. enzyme_HEX1_fwd_pc concentration
   0.852815 cplx_MONOMER_HK3 -> enzyme_HEX1_fwd  (protein compartment)
   Genes: HK3

395. cplx_HOMOTETRAMER_HPRT1_pc concentration
   4 protein_HPRT1 -> cplx_HOMOTETRAMER_HPRT1  (protein compartment)
   Genes: HPRT1

396. cplx_HOMOTETRAMER_HPRT1_pc concentration
   cplx_HOMOTETRAMER_HPRT1 ->  (protein compartment)
   Genes: HPRT1

397. enzyme_HXPRT_fwd_pc concentration
   0.848362 cplx_HOMOTETRAMER_HPRT1 -> enzyme_HXPRT_fwd  (protein compartment)
   Genes: HPRT1

398. enzyme_HXPRT_fwd_pc concentration
   enzyme_HXPRT_fwd -> enzyme_HXPRT_total  (protein compartment)
   Genes: HPRT1

399. enzyme_HXPRT_total_pc concentration
   enzyme_HXPRT_total ->  (protein compartment)
   Genes: HPRT1

400. cplx_HOMOTETRAMER_KCNAB2_pc concentration
   4 protein_KCNAB2 -> cplx_HOMOTETRAMER_KCNAB2  (protein compartment)
   Genes: KCNAB2

401. cplx_HOMOTETRAMER_KCNAB2_pc concentration
   cplx_HOMOTETRAMER_KCNAB2 ->  (protein compartment)
   Genes: KCNAB2

402. enzyme_Kt1_fwd_pc concentration
   1.24547 cplx_HOMOTETRAMER_KCNAB2 -> enzyme_Kt1_fwd  (protein compartment)
   Genes: KCNAB2

403. cplx_HOMODIMER_KCNK5_pc concentration
   2 protein_KCNK5 -> cplx_HOMODIMER_KCNK5  (protein compartment)
   Genes: KCNK5

404. cplx_HOMODIMER_KCNK5_pc concentration
   cplx_HOMODIMER_KCNK5 ->  (protein compartment)
   Genes: KCNK5

405. enzyme_Kt1_fwd_pc concentration
   0.924548 cplx_HOMODIMER_KCNK5 -> enzyme_Kt1_fwd  (protein compartment)
   Genes: KCNK5

406. cplx_HOMOTETRAMER_KCNN4_pc concentration
   4 protein_KCNN4 -> cplx_HOMOTETRAMER_KCNN4  (protein compartment)
   Genes: KCNN4

407. cplx_HOMOTETRAMER_KCNN4_pc concentration
   cplx_HOMOTETRAMER_KCNN4 ->  (protein compartment)
   Genes: KCNN4

408. enzyme_Kt1_fwd_pc concentration
   1.39535 cplx_HOMOTETRAMER_KCNN4 -> enzyme_Kt1_fwd  (protein compartment)
   Genes: KCNN4

409. cplx_HOMOTETRAMER_LDHA_pc concentration
   4 protein_LDHA -> cplx_HOMOTETRAMER_LDHA  (protein compartment)
   Genes: LDHA

410. cplx_HOMOTETRAMER_LDHA_pc concentration
   cplx_HOMOTETRAMER_LDHA ->  (protein compartment)
   Genes: LDHA

411. enzyme_LDH_L_fwd_pc concentration
   1.14579 cplx_HOMOTETRAMER_LDHA -> enzyme_LDH_L_fwd  (protein compartment)
   Genes: LDHA

412. enzyme_LDH_L_fwd_pc concentration
   enzyme_LDH_L_fwd -> enzyme_LDH_L_total  (protein compartment)
   Genes: LDHB or (LDHA and LDHB) or LDHA

413. enzyme_LDH_L_total_pc concentration
   enzyme_LDH_L_total ->  (protein compartment)
   Genes: LDHB or (LDHA and LDHB) or LDHA

414. enzyme_LDH_L_rev_pc concentration
   1.14579 cplx_HOMOTETRAMER_LDHA -> enzyme_LDH_L_rev  (protein compartment)
   Genes: LDHA

415. enzyme_LDH_L_rev_pc concentration
   enzyme_LDH_L_rev -> enzyme_LDH_L_total  (protein compartment)
   Genes: LDHB or (LDHA and LDHB) or LDHA

416. cplx_HETEROTETRAMER_LDHA_LDHB_A1B3_pc concentration
   protein_LDHA + 3 protein_LDHB -> cplx_HETEROTETRAMER_LDHA_LDHB_A1B3  (protein compartment)
   Genes: LDHA and LDHB

417. cplx_HETEROTETRAMER_LDHA_LDHB_A1B3_pc concentration
   cplx_HETEROTETRAMER_LDHA_LDHB_A1B3 ->  (protein compartment)
   Genes: LDHA and LDHB

418. enzyme_LDH_L_fwd_pc concentration
   1.14475 cplx_HETEROTETRAMER_LDHA_LDHB_A1B3 -> enzyme_LDH_L_fwd  (protein compartment)
   Genes: LDHA and LDHB

419. enzyme_LDH_L_rev_pc concentration
   1.14475 cplx_HETEROTETRAMER_LDHA_LDHB_A1B3 -> enzyme_LDH_L_rev  (protein compartment)
   Genes: LDHA and LDHB

420. cplx_HETEROTETRAMER_LDHA_LDHB_A2B2_pc concentration
   2 protein_LDHA + 2 protein_LDHB -> cplx_HETEROTETRAMER_LDHA_LDHB_A2B2  (protein compartment)
   Genes: LDHA and LDHB

421. cplx_HETEROTETRAMER_LDHA_LDHB_A2B2_pc concentration
   cplx_HETEROTETRAMER_LDHA_LDHB_A2B2 ->  (protein compartment)
   Genes: LDHA and LDHB

422. enzyme_LDH_L_fwd_pc concentration
   1.1451 cplx_HETEROTETRAMER_LDHA_LDHB_A2B2 -> enzyme_LDH_L_fwd  (protein compartment)
   Genes: LDHA and LDHB

423. enzyme_LDH_L_rev_pc concentration
   1.1451 cplx_HETEROTETRAMER_LDHA_LDHB_A2B2 -> enzyme_LDH_L_rev  (protein compartment)
   Genes: LDHA and LDHB

424. cplx_HETEROTETRAMER_LDHA_LDHB_A3B1_pc concentration
   3 protein_LDHA + protein_LDHB -> cplx_HETEROTETRAMER_LDHA_LDHB_A3B1  (protein compartment)
   Genes: LDHA and LDHB

425. cplx_HETEROTETRAMER_LDHA_LDHB_A3B1_pc concentration
   cplx_HETEROTETRAMER_LDHA_LDHB_A3B1 ->  (protein compartment)
   Genes: LDHA and LDHB

426. enzyme_LDH_L_fwd_pc concentration
   1.14544 cplx_HETEROTETRAMER_LDHA_LDHB_A3B1 -> enzyme_LDH_L_fwd  (protein compartment)
   Genes: LDHA and LDHB

427. enzyme_LDH_L_rev_pc concentration
   1.14544 cplx_HETEROTETRAMER_LDHA_LDHB_A3B1 -> enzyme_LDH_L_rev  (protein compartment)
   Genes: LDHA and LDHB

428. cplx_HOMOTETRAMER_LDHB_pc concentration
   4 protein_LDHB -> cplx_HOMOTETRAMER_LDHB  (protein compartment)
   Genes: LDHB

429. cplx_HOMOTETRAMER_LDHB_pc concentration
   cplx_HOMOTETRAMER_LDHB ->  (protein compartment)
   Genes: LDHB

430. enzyme_LDH_L_fwd_pc concentration
   1.1444 cplx_HOMOTETRAMER_LDHB -> enzyme_LDH_L_fwd  (protein compartment)
   Genes: LDHB

431. enzyme_LDH_L_rev_pc concentration
   1.1444 cplx_HOMOTETRAMER_LDHB -> enzyme_LDH_L_rev  (protein compartment)
   Genes: LDHB

432. cplx_HOMODIMER_LHPP_pc concentration
   2 protein_LHPP -> cplx_HOMODIMER_LHPP  (protein compartment)
   Genes: LHPP

433. cplx_HOMODIMER_LHPP_pc concentration
   cplx_HOMODIMER_LHPP ->  (protein compartment)
   Genes: LHPP

434. enzyme_PPA_fwd_pc concentration
   0.573472 cplx_HOMODIMER_LHPP -> enzyme_PPA_fwd  (protein compartment)
   Genes: LHPP

435. enzyme_PPA_fwd_pc concentration
   enzyme_PPA_fwd -> enzyme_PPA_total  (protein compartment)
   Genes: PPA1 or LHPP or PRUNE1 or PPA2

436. enzyme_PPA_total_pc concentration
   enzyme_PPA_total ->  (protein compartment)
   Genes: PPA1 or LHPP or PRUNE1 or PPA2

437. cplx_HOMOTETRAMER_NT5C2_pc concentration
   4 protein_NT5C2 -> cplx_HOMOTETRAMER_NT5C2  (protein compartment)
   Genes: NT5C2

438. cplx_HOMOTETRAMER_NT5C2_pc concentration
   cplx_HOMOTETRAMER_NT5C2 ->  (protein compartment)
   Genes: NT5C2

439. enzyme_NTDAMP_fwd_pc concentration
   1.7585 cplx_HOMOTETRAMER_NT5C2 -> enzyme_NTDAMP_fwd  (protein compartment)
   Genes: NT5C2

440. enzyme_NTDAMP_fwd_pc concentration
   enzyme_NTDAMP_fwd -> enzyme_NTDAMP_total  (protein compartment)
   Genes: NT5C2

441. enzyme_NTDAMP_total_pc concentration
   enzyme_NTDAMP_total ->  (protein compartment)
   Genes: NT5C2

442. enzyme_NTDIMP_fwd_pc concentration
   1.7585 cplx_HOMOTETRAMER_NT5C2 -> enzyme_NTDIMP_fwd  (protein compartment)
   Genes: NT5C2

443. enzyme_NTDIMP_fwd_pc concentration
   enzyme_NTDIMP_fwd -> enzyme_NTDIMP_total  (protein compartment)
   Genes: NT5C2

444. enzyme_NTDIMP_total_pc concentration
   enzyme_NTDIMP_total ->  (protein compartment)
   Genes: NT5C2

445. cplx_HOMOTRIMER_P2RX1_pc concentration
   3 protein_P2RX1 -> cplx_HOMOTRIMER_P2RX1  (protein compartment)
   Genes: P2RX1

446. cplx_HOMOTRIMER_P2RX1_pc concentration
   cplx_HOMOTRIMER_P2RX1 ->  (protein compartment)
   Genes: P2RX1

447. enzyme_Kt1_fwd_pc concentration
   1.07595 cplx_HOMOTRIMER_P2RX1 -> enzyme_Kt1_fwd  (protein compartment)
   Genes: P2RX1

448. enzyme_NAt_fwd_pc concentration
   1.07595 cplx_HOMOTRIMER_P2RX1 -> enzyme_NAt_fwd  (protein compartment)
   Genes: P2RX1

449. enzyme_CA2t_fwd_pc concentration
   1.07595 cplx_HOMOTRIMER_P2RX1 -> enzyme_CA2t_fwd  (protein compartment)
   Genes: P2RX1

450. cplx_HOMOTRIMER_P2RX2_pc concentration
   3 protein_P2RX2 -> cplx_HOMOTRIMER_P2RX2  (protein compartment)
   Genes: P2RX2

451. cplx_HOMOTRIMER_P2RX2_pc concentration
   cplx_HOMOTRIMER_P2RX2 ->  (protein compartment)
   Genes: P2RX2

452. enzyme_Kt1_fwd_pc concentration
   1.19527 cplx_HOMOTRIMER_P2RX2 -> enzyme_Kt1_fwd  (protein compartment)
   Genes: P2RX2

453. enzyme_NAt_fwd_pc concentration
   1.19527 cplx_HOMOTRIMER_P2RX2 -> enzyme_NAt_fwd  (protein compartment)
   Genes: P2RX2

454. enzyme_CA2t_fwd_pc concentration
   1.19527 cplx_HOMOTRIMER_P2RX2 -> enzyme_CA2t_fwd  (protein compartment)
   Genes: P2RX2

455. cplx_HOMOTRIMER_P2RX7_pc concentration
   3 protein_P2RX7 -> cplx_HOMOTRIMER_P2RX7  (protein compartment)
   Genes: P2RX7

456. cplx_HOMOTRIMER_P2RX7_pc concentration
   cplx_HOMOTRIMER_P2RX7 ->  (protein compartment)
   Genes: P2RX7

457. enzyme_Kt1_fwd_pc concentration
   1.4764 cplx_HOMOTRIMER_P2RX7 -> enzyme_Kt1_fwd  (protein compartment)
   Genes: P2RX7

458. enzyme_NAt_fwd_pc concentration
   1.4764 cplx_HOMOTRIMER_P2RX7 -> enzyme_NAt_fwd  (protein compartment)
   Genes: P2RX7

459. enzyme_CA2t_fwd_pc concentration
   1.4764 cplx_HOMOTRIMER_P2RX7 -> enzyme_CA2t_fwd  (protein compartment)
   Genes: P2RX7

460. cplx_HOMOHEPTAMER_PANX1_pc concentration
   7 protein_PANX1 -> cplx_HOMOHEPTAMER_PANX1  (protein compartment)
   Genes: PANX1

461. cplx_HOMOHEPTAMER_PANX1_pc concentration
   cplx_HOMOHEPTAMER_PANX1 ->  (protein compartment)
   Genes: PANX1

462. enzyme_Kt1_fwd_pc concentration
   2.13403 cplx_HOMOHEPTAMER_PANX1 -> enzyme_Kt1_fwd  (protein compartment)
   Genes: PANX1

463. enzyme_NAt_fwd_pc concentration
   2.13403 cplx_HOMOHEPTAMER_PANX1 -> enzyme_NAt_fwd  (protein compartment)
   Genes: PANX1

464. enzyme_CA2t_fwd_pc concentration
   2.13403 cplx_HOMOHEPTAMER_PANX1 -> enzyme_CA2t_fwd  (protein compartment)
   Genes: PANX1

465. cplx_HOMOTETRAMER_PFKL_pc concentration
   4 protein_PFKL -> cplx_HOMOTETRAMER_PFKL  (protein compartment)
   Genes: PFKL

466. cplx_HOMOTETRAMER_PFKL_pc concentration
   cplx_HOMOTETRAMER_PFKL ->  (protein compartment)
   Genes: PFKL

467. enzyme_PFK_fwd_pc concentration
   2.15186 cplx_HOMOTETRAMER_PFKL -> enzyme_PFK_fwd  (protein compartment)
   Genes: PFKL

468. enzyme_PFK_fwd_pc concentration
   enzyme_PFK_fwd -> enzyme_PFK_total  (protein compartment)
   Genes: (PFKL and PFKM) or (PFKL and PFKP) or PFKP or PFKL or PFKM

469. enzyme_PFK_total_pc concentration
   enzyme_PFK_total ->  (protein compartment)
   Genes: (PFKL and PFKM) or (PFKL and PFKP) or PFKP or PFKL or PFKM

470. cplx_HETEROTETRAMER_PFKL_PFKM_M1L3_pc concentration
   3 protein_PFKL + protein_PFKM -> cplx_HETEROTETRAMER_PFKL_PFKM_M1L3  (protein compartment)
   Genes: PFKL and PFKM

471. cplx_HETEROTETRAMER_PFKL_PFKM_M1L3_pc concentration
   cplx_HETEROTETRAMER_PFKL_PFKM_M1L3 ->  (protein compartment)
   Genes: PFKL and PFKM

472. enzyme_PFK_fwd_pc concentration
   2.15266 cplx_HETEROTETRAMER_PFKL_PFKM_M1L3 -> enzyme_PFK_fwd  (protein compartment)
   Genes: PFKL and PFKM

473. cplx_HETEROTETRAMER_PFKL_PFKM_M2L2_pc concentration
   2 protein_PFKL + 2 protein_PFKM -> cplx_HETEROTETRAMER_PFKL_PFKM_M2L2  (protein compartment)
   Genes: PFKL and PFKM

474. cplx_HETEROTETRAMER_PFKL_PFKM_M2L2_pc concentration
   cplx_HETEROTETRAMER_PFKL_PFKM_M2L2 ->  (protein compartment)
   Genes: PFKL and PFKM

475. enzyme_PFK_fwd_pc concentration
   2.15346 cplx_HETEROTETRAMER_PFKL_PFKM_M2L2 -> enzyme_PFK_fwd  (protein compartment)
   Genes: PFKL and PFKM

476. cplx_HETEROTETRAMER_PFKL_PFKM_M3L1_pc concentration
   protein_PFKL + 3 protein_PFKM -> cplx_HETEROTETRAMER_PFKL_PFKM_M3L1  (protein compartment)
   Genes: PFKL and PFKM

477. cplx_HETEROTETRAMER_PFKL_PFKM_M3L1_pc concentration
   cplx_HETEROTETRAMER_PFKL_PFKM_M3L1 ->  (protein compartment)
   Genes: PFKL and PFKM

478. enzyme_PFK_fwd_pc concentration
   2.15425 cplx_HETEROTETRAMER_PFKL_PFKM_M3L1 -> enzyme_PFK_fwd  (protein compartment)
   Genes: PFKL and PFKM

479. cplx_HETEROTETRAMER_PFKL_PFKP_P1L3_pc concentration
   3 protein_PFKL + protein_PFKP -> cplx_HETEROTETRAMER_PFKL_PFKP_P1L3  (protein compartment)
   Genes: PFKL and PFKP

480. cplx_HETEROTETRAMER_PFKL_PFKP_P1L3_pc concentration
   cplx_HETEROTETRAMER_PFKL_PFKP_P1L3 ->  (protein compartment)
   Genes: PFKL and PFKP

481. enzyme_PFK_fwd_pc concentration
   2.15461 cplx_HETEROTETRAMER_PFKL_PFKP_P1L3 -> enzyme_PFK_fwd  (protein compartment)
   Genes: PFKL and PFKP

482. cplx_HETEROTETRAMER_PFKL_PFKP_P2L2_pc concentration
   2 protein_PFKL + 2 protein_PFKP -> cplx_HETEROTETRAMER_PFKL_PFKP_P2L2  (protein compartment)
   Genes: PFKL and PFKP

483. cplx_HETEROTETRAMER_PFKL_PFKP_P2L2_pc concentration
   cplx_HETEROTETRAMER_PFKL_PFKP_P2L2 ->  (protein compartment)
   Genes: PFKL and PFKP

484. enzyme_PFK_fwd_pc concentration
   2.15735 cplx_HETEROTETRAMER_PFKL_PFKP_P2L2 -> enzyme_PFK_fwd  (protein compartment)
   Genes: PFKL and PFKP

485. cplx_HETEROTETRAMER_PFKL_PFKP_P3L1_pc concentration
   protein_PFKL + 3 protein_PFKP -> cplx_HETEROTETRAMER_PFKL_PFKP_P3L1  (protein compartment)
   Genes: PFKL and PFKP